Path2Models BMID000000142797: Sulfur metabolism
Organism: Pectobacterium sp. (strain SCC3193)
12 reactions and 11 genes.
The model assigns no subsystems; reactions are grouped by the KEGG pathway of their KEGG reaction, so a group may be only a fragment of its pathway. Arrows are two-way because the pipeline did not curate directions.

- acetate + L-cysteine zwitterion <-> O-acetyl-L-serine zwitterion + hydrogen sulfide in the intracellular. O3-acetyl-L-serine:hydrogen-sulfide 2-amino-2-carboxyethyltransferase (EC 2.5.1.47, 2.5.1.49, 2.5.1.65, 4.2.99.8), encoded by W5S_0898 or W5S_0906 or W5S_3253.
- CoA + O-acetyl-L-serine zwitterion <-> acetyl-CoA(4-) + L-serine in the intracellular. acetyl-CoA:L-serine O-acetyltransferase (EC 2.3.1.30), encoded by W5S_4512.
- 3 H2O + 3 NADP(+) + hydrogen sulfide <-> 3 H(+) + 3 NADPH + HSO(3)(-) in the intracellular. hydrogen-sulfide:NADP+ oxidoreductase (EC 1.8.1.2, 1.8.2.2), encoded by W5S_3667 or W5S_3668.
- H(+) + thioredoxin disulfide + adenosine 3',5'-bisphosphate + HSO(3)(-) <-> thioredoxin + 3'-phosphoadenosine-5'-phosphosulfate in the intracellular. adenosine 3',5'-bisphosphate,sulfite:oxidized-thioredoxin oxidoreductase (3'-phosphoadenosine-5'-phosphosulfate -forming) (EC 1.8.4.8), encoded by W5S_3666.
- H(+) + 3'-phosphoadenosine-5'-phosphosulfate + ADP <-> adenosine 5'-phosphosulfate + ATP in the intracellular. ATP:adenylylsulfate 3'-phosphotransferase (EC 2.7.1.25), encoded by W5S_3657 or W5S_3717.
- H(+) + ATP + sulfate <-> diphosphate(3-) + adenosine 5'-phosphosulfate in the intracellular. ATP:sulfate adenylyltransferase (EC 2.7.7.4), encoded by W5S_3659.
- H2O + 3'-phosphoadenosine-5'-phosphosulfate <-> adenosine 5'-phosphosulfate + phosphate in the intracellular. 3'-Phospho-5'-adenylyl sulfate 3'-phosphohydrolase (EC 3.1.3.7), encoded by W5S_3717 or W5S_3657.
- H(+) + sulfate + ADP <-> adenosine 5'-phosphosulfate + phosphate in the intracellular. ADP:sulfate adenylyltransferase (EC 2.7.7.5), encoded by W5S_3659.
- H2O + adenosine 5'-phosphosulfate <-> 2 H(+) + AMP + sulfate in the intracellular. Adenylylsulfate sulfohydrolase (EC 3.6.2.1), encoded by W5S_3659.
- 8 H(+) + 3 reduced ferredoxin + HSO(3)(-) <-> 3 oxidized ferredoxin + 3 H2O + hydrogen sulfide in the intracellular. Hydrogen-sulfide:ferredoxin oxidoreductase (EC 1.8.7.1), encoded by W5S_3667 or W5S_3668.
- 3 H2O + hydrogen sulfide + an oxidized electron acceptor <-> 6 H(+) + AH2 + HSO(3)(-) in the intracellular. hydrogen-sulfide:acceptor oxidoreductase (EC 1.8.99.1), encoded by W5S_3667 or W5S_3668.
- CoA + O-succinyl-L-homoserinate(1-) <-> L-homoserine zwitterion + succinyl-CoA(5-) in the intracellular. Succinyl-CoA:L-homoserine O-succinyltransferase (EC 2.3.1.46), encoded by W5S_4115.

Genes: W5S_3659, W5S_3657, W5S_3717, W5S_0898, W5S_0906, W5S_3253, W5S_4512, W5S_4115, W5S_3666, W5S_3667, W5S_3668